Heme synthesis in Escherichia coli P0305260 4
Subsystem of AGORA2 Escherichia coli P0305260 4, a genome-scale metabolic model of Escherichia coli P0305260 4, version 2.01. It holds 9 reactions and 8 genes.

1. Ferrochelatase, Cytosol (FCLTc)
   Fe2+ + Protoporphyrin → 2 H+ + Protoheme  (cytosol)
   Genes: ECP03052604_RS02355

2. Heme O synthase (HEMEOS), EC 2.5.1.-
   Farnesyl diphosphate + H2O + Protoheme → Heme O + Diphosphate  (cytosol)
   Genes: ECP03052604_RS02115

3. glutamate-1-semialdehyde aminotransferase (G1SAT), EC 5.4.3.8
   L-Glutamate 1-semialdehyde ⇌ 5-Amino-4-oxopentanoate  (cytosol)
   Genes: ECP03052604_RS00720

4. Porphobilinogen Synthase (PPBNGS), EC 4.2.1.24
   2 5-Amino-4-oxopentanoate → 2 H2O + H+ + Porphobilinogen  (cytosol)
   Genes: ECP03052604_RS01765

5. Hydroxymethylbilane Synthase (HMBS), EC 2.5.1.61, 4.3.1.8
   H2O + 4 Porphobilinogen → Hydroxymethylbilane + 4 Ammonium  (cytosol)
   Genes: ECP03052604_RS20485

6. Uroporphyrinogen-Iii Synthase (UPP3S), EC 4.2.1.75
   Hydroxymethylbilane → H2O + Uroporphyrinogen III  (cytosol)
   Genes: ECP03052604_RS20480

7. Uroporphyrinogen Decarboxylase (Uroporphyrinogen Iii) (UPPDC1), EC 4.1.1.37
   4 H+ + Uroporphyrinogen III → 4 CO2 + Coproporphyrinogen III  (cytosol)
   Genes: ECP03052604_RS21440

8. Coproporphyrinogen Oxidase (O2 Required) (CPPPGO), EC 1.3.3.3
   Coproporphyrinogen III + 2 H+ + O2 → 2 CO2 + 2 H2O + Protoporphyrinogen IX  (cytosol)
   Genes: ECP03052604_RS12850

9. uroporphyrinogen decarboxylase (uroporphyrinogen I) (UPPDC2b), EC 4.1.1.37
   UroporphyrinogenI + 4 H+ → 4 CO2 + Coproporphyrinogen I  (cytosol)
   Genes: ECP03052604_RS21440

Genes: ECP03052604_RS12850, ECP03052604_RS02355, ECP03052604_RS00720, ECP03052604_RS02115, ECP03052604_RS20485, ECP03052604_RS01765, ECP03052604_RS20480, ECP03052604_RS21440